# Fatty acid metabolism - Mycolicibacterium fluoranthenivorans
KEGG pathway mflu01212
Organism: Mycolicibacterium fluoranthenivorans (Prokaryotes > Bacteria > Actinomycetota > Mycolicibacterium)
Projected from a reference pathway through KEGG orthologs, so not all of it need apply to this organism.
Only part of this genome's gene assignments is listed here.
Class: Pathway map

beta-Oxidation (module M00087, complete in this genome):
(1) Palmitoyl-CoA => trans-Hexadec-2-enoyl-CoA. Palmitoyl-CoA + FAD <=> trans-Hexadec-2-enoyl-CoA + FADH2 (R01279, EC 1.3.8.7). Catalysed by acyl-CoA dehydrogenase: HZU40_03225.
(2) trans-Hexadec-2-enoyl-CoA <=> (S)-3-Hydroxyhexadecanoyl-CoA. (S)-3-Hydroxyhexadecanoyl-CoA <=> trans-Hexadec-2-enoyl-CoA + H2O (R04738, EC 4.2.1.17). Catalysed by enoyl-CoA hydratase: HZU40_26455, HZU40_29430; 3-hydroxyacyl-CoA dehydrogenase / enoyl-CoA hydratase / 3-hydroxybutyryl-CoA epimerase: HZU40_31710.
(3) (S)-3-Hydroxyhexadecanoyl-CoA <=> 3-Oxopalmitoyl-CoA. (S)-3-Hydroxyhexadecanoyl-CoA + NAD+ <=> 3-Oxopalmitoyl-CoA + NADH + H+ (R04737, EC 1.1.1.35). Catalysed by 3-hydroxyacyl-CoA dehydrogenase / enoyl-CoA hydratase / 3-hydroxybutyryl-CoA epimerase: HZU40_31710.
(4) 3-Oxopalmitoyl-CoA <=> Tetradecanoyl-CoA + Acetyl-CoA. Tetradecanoyl-CoA + Acetyl-CoA <=> CoA + 3-Oxopalmitoyl-CoA (R03991, EC 2.3.1.16). Catalysed by acetyl-CoA acyltransferase: HZU40_02885.
(5) Tetradecanoyl-CoA => trans-Tetradec-2-enoyl-CoA. Tetradecanoyl-CoA + FAD <=> trans-Tetradec-2-enoyl-CoA + FADH2 (R03990, EC 1.3.8.7). Catalysed by acyl-CoA dehydrogenase: HZU40_03225.
(6) trans-Tetradec-2-enoyl-CoA <=> (S)-3-Hydroxytetradecanoyl-CoA. (S)-3-Hydroxytetradecanoyl-CoA <=> trans-Tetradec-2-enoyl-CoA + H2O (R04740, EC 4.2.1.17). Catalysed by enoyl-CoA hydratase: HZU40_26455, HZU40_29430; 3-hydroxyacyl-CoA dehydrogenase / enoyl-CoA hydratase / 3-hydroxybutyryl-CoA epimerase: HZU40_31710.
(7) (S)-3-Hydroxytetradecanoyl-CoA <=> 3-Oxotetradecanoyl-CoA. (S)-3-Hydroxytetradecanoyl-CoA + NAD+ <=> 3-Oxotetradecanoyl-CoA + NADH (R04739, EC 1.1.1.35). Catalysed by 3-hydroxyacyl-CoA dehydrogenase / enoyl-CoA hydratase / 3-hydroxybutyryl-CoA epimerase: HZU40_31710.
(8) 3-Oxotetradecanoyl-CoA <=> Lauroyl-CoA + Acetyl-CoA. Lauroyl-CoA + Acetyl-CoA <=> CoA + 3-Oxotetradecanoyl-CoA (R03858, EC 2.3.1.16). Catalysed by acetyl-CoA acyltransferase: HZU40_02885.
(9) Lauroyl-CoA => 2-trans-Dodecenoyl-CoA. Lauroyl-CoA + FAD <=> 2-trans-Dodecenoyl-CoA + FADH2 (R03857, EC 1.3.8.7). Catalysed by acyl-CoA dehydrogenase: HZU40_03225.
(10) 2-trans-Dodecenoyl-CoA <=> (S)-3-Hydroxydodecanoyl-CoA. (S)-3-Hydroxydodecanoyl-CoA <=> 2-trans-Dodecenoyl-CoA + H2O (R04170, EC 4.2.1.17). Catalysed by enoyl-CoA hydratase: HZU40_26455, HZU40_29430; 3-hydroxyacyl-CoA dehydrogenase / enoyl-CoA hydratase / 3-hydroxybutyryl-CoA epimerase: HZU40_31710.
(11) (S)-3-Hydroxydodecanoyl-CoA <=> 3-Oxododecanoyl-CoA. (S)-3-Hydroxydodecanoyl-CoA + NAD+ <=> 3-Oxododecanoyl-CoA + NADH + H+ (R04741, EC 1.1.1.35). Catalysed by 3-hydroxyacyl-CoA dehydrogenase / enoyl-CoA hydratase / 3-hydroxybutyryl-CoA epimerase: HZU40_31710.
(12) 3-Oxododecanoyl-CoA <=> Decanoyl-CoA + Acetyl-CoA. Decanoyl-CoA + Acetyl-CoA <=> CoA + 3-Oxododecanoyl-CoA (R04742, EC 2.3.1.16). Catalysed by acetyl-CoA acyltransferase: HZU40_02885.
(13) Decanoyl-CoA => trans-Dec-2-enoyl-CoA. Decanoyl-CoA + FAD <=> trans-Dec-2-enoyl-CoA + FADH2 (R04754, EC 1.3.8.7). Catalysed by acyl-CoA dehydrogenase: HZU40_03225.
(14) trans-Dec-2-enoyl-CoA <=> (S)-Hydroxydecanoyl-CoA. (S)-Hydroxydecanoyl-CoA <=> trans-Dec-2-enoyl-CoA + H2O (R04744, EC 4.2.1.17). Catalysed by enoyl-CoA hydratase: HZU40_26455, HZU40_29430; 3-hydroxyacyl-CoA dehydrogenase / enoyl-CoA hydratase / 3-hydroxybutyryl-CoA epimerase: HZU40_31710.
(15) (S)-Hydroxydecanoyl-CoA <=> 3-Oxodecanoyl-CoA. Reaction R04743.
(16) 3-Oxodecanoyl-CoA <=> Octanoyl-CoA + Acetyl-CoA. Octanoyl-CoA + Acetyl-CoA <=> CoA + 3-Oxodecanoyl-CoA (R03778, EC 2.3.1.16). Catalysed by acetyl-CoA acyltransferase: HZU40_02885.
(17) Octanoyl-CoA => trans-Oct-2-enoyl-CoA. Octanoyl-CoA + FAD <=> trans-Oct-2-enoyl-CoA + FADH2 (R03777, EC 1.3.8.7). Catalysed by acyl-CoA dehydrogenase: HZU40_03225.
(18) trans-Oct-2-enoyl-CoA <=> (S)-3-Hydroxyoctanoyl-CoA. (S)-3-Hydroxyoctanoyl-CoA <=> trans-Oct-2-enoyl-CoA + H2O (R04746, EC 4.2.1.17). Catalysed by enoyl-CoA hydratase: HZU40_26455, HZU40_29430; 3-hydroxyacyl-CoA dehydrogenase / enoyl-CoA hydratase / 3-hydroxybutyryl-CoA epimerase: HZU40_31710.
(19) (S)-3-Hydroxyoctanoyl-CoA <=> 3-Oxooctanoyl-CoA. (S)-3-Hydroxyoctanoyl-CoA + NAD+ <=> 3-Oxooctanoyl-CoA + NADH + H+ (R04745, EC 1.1.1.35). Catalysed by 3-hydroxyacyl-CoA dehydrogenase / enoyl-CoA hydratase / 3-hydroxybutyryl-CoA epimerase: HZU40_31710.
(20) 3-Oxooctanoyl-CoA <=> Hexanoyl-CoA + Acetyl-CoA. Hexanoyl-CoA + Acetyl-CoA <=> CoA + 3-Oxooctanoyl-CoA (R04747, EC 2.3.1.16). Catalysed by acetyl-CoA acyltransferase: HZU40_02885.
(21) Hexanoyl-CoA => trans-Hex-2-enoyl-CoA. Hexanoyl-CoA + FAD <=> trans-Hex-2-enoyl-CoA + FADH2 (R04751, EC 1.3.8.7). Catalysed by acyl-CoA dehydrogenase: HZU40_03225.
(22) trans-Hex-2-enoyl-CoA <=> (S)-Hydroxyhexanoyl-CoA. (S)-Hydroxyhexanoyl-CoA <=> trans-Hex-2-enoyl-CoA + H2O (R04749, EC 4.2.1.17). Catalysed by enoyl-CoA hydratase: HZU40_26455, HZU40_29430; 3-hydroxyacyl-CoA dehydrogenase / enoyl-CoA hydratase / 3-hydroxybutyryl-CoA epimerase: HZU40_31710.
(23) (S)-Hydroxyhexanoyl-CoA <=> 3-Oxohexanoyl-CoA. (S)-Hydroxyhexanoyl-CoA + NAD+ <=> 3-Oxohexanoyl-CoA + NADH + H+ (R04748, EC 1.1.1.35). Catalysed by 3-hydroxyacyl-CoA dehydrogenase / enoyl-CoA hydratase / 3-hydroxybutyryl-CoA epimerase: HZU40_31710.
(24) 3-Oxohexanoyl-CoA <=> Butanoyl-CoA + Acetyl-CoA. Acetyl-CoA + Butanoyl-CoA <=> CoA + 3-Oxohexanoyl-CoA (R01177, EC 2.3.1.16, 2.3.1.9). Catalysed by acetyl-CoA C-acetyltransferase: HZU40_02960, HZU40_21295; acetyl-CoA acyltransferase: HZU40_02885.
(25) Butanoyl-CoA <=> Crotonoyl-CoA. Butanoyl-CoA + FAD <=> FADH2 + Crotonoyl-CoA (R01175, EC 1.3.8.7). Catalysed by acyl-CoA dehydrogenase: HZU40_03225.
(26) Crotonoyl-CoA <=> (S)-3-Hydroxybutanoyl-CoA. (S)-3-Hydroxybutanoyl-CoA <=> Crotonoyl-CoA + H2O (R03026, EC 4.2.1.17). Catalysed by enoyl-CoA hydratase: HZU40_26455, HZU40_29430; 3-hydroxyacyl-CoA dehydrogenase / enoyl-CoA hydratase / 3-hydroxybutyryl-CoA epimerase: HZU40_31710.
(27) (S)-3-Hydroxybutanoyl-CoA <=> Acetoacetyl-CoA. (S)-3-Hydroxybutanoyl-CoA + NAD+ <=> Acetoacetyl-CoA + NADH + H+ (R01975, EC 1.1.1.35). Catalysed by 3-hydroxyacyl-CoA dehydrogenase / enoyl-CoA hydratase / 3-hydroxybutyryl-CoA epimerase: HZU40_31710.
(28) Acetoacetyl-CoA <=> Acetyl-CoA. 2 Acetyl-CoA <=> CoA + Acetoacetyl-CoA (R00238, EC 2.3.1.16, 2.3.1.9). Catalysed by acetyl-CoA C-acetyltransferase: HZU40_02960, HZU40_21295; acetyl-CoA acyltransferase: HZU40_02885.

Further reactions:
- Acetoacetyl-[acp] => (3R)-3-Hydroxybutanoyl-[acyl-carrier protein]. (3R)-3-Hydroxybutanoyl-[acyl-carrier protein] + NADP+ <=> Acetoacetyl-[acp] + NADPH + H+ (R04533, EC 1.1.1.100). Catalysed by 3-oxoacyl-[acyl-carrier protein] reductase: fabG (HZU40_05245), HZU40_14320, HZU40_32495.
- 3-Oxohexanoyl-[acp] => (3R)-3-Hydroxyhexanoyl-[acyl-carrier protein]. (3R)-3-Hydroxyhexanoyl-[acyl-carrier protein] + NADP+ <=> 3-Oxohexanoyl-[acp] + NADPH + H+ (R04953, EC 1.1.1.100). Catalysed by 3-oxoacyl-[acyl-carrier protein] reductase: fabG, HZU40_14320, HZU40_32495.
- 3-Oxooctanoyl-[acp] => (3R)-3-Hydroxyoctanoyl-[acyl-carrier protein]. (3R)-3-Hydroxyoctanoyl-[acyl-carrier protein] + NADP+ <=> 3-Oxooctanoyl-[acp] + NADPH + H+ (R04536, EC 1.1.1.100). Catalysed by 3-oxoacyl-[acyl-carrier protein] reductase: fabG, HZU40_14320, HZU40_32495.
- 3-Oxodecanoyl-[acp] => (3R)-3-Hydroxydecanoyl-[acyl-carrier protein]. (3R)-3-Hydroxydecanoyl-[acyl-carrier protein] + NADP+ <=> 3-Oxodecanoyl-[acp] + NADPH (R04534, EC 1.1.1.100). Catalysed by 3-oxoacyl-[acyl-carrier protein] reductase: fabG, HZU40_14320, HZU40_32495.
- 3-Oxododecanoyl-[acp] => (3R)-3-Hydroxydodecanoyl-[acyl-carrier protein]. (3R)-3-Hydroxydodecanoyl-[acyl-carrier protein] + NADP+ <=> 3-Oxododecanoyl-[acp] + NADPH + H+ (R04964, EC 1.1.1.100). Catalysed by 3-oxoacyl-[acyl-carrier protein] reductase: fabG, HZU40_14320, HZU40_32495.
- 3-Oxotetradecanoyl-[acp] => (3R)-3-Hydroxytetradecanoyl-[acyl-carrier protein]. (3R)-3-Hydroxytetradecanoyl-[acyl-carrier protein] + NADP+ <=> 3-Oxotetradecanoyl-[acp] + NADPH + H+ (R04566, EC 1.1.1.100). Catalysed by 3-oxoacyl-[acyl-carrier protein] reductase: fabG, HZU40_14320, HZU40_32495.
- 3-Oxohexadecanoyl-[acp] => (3R)-3-Hydroxypalmitoyl-[acyl-carrier protein]. (3R)-3-Hydroxypalmitoyl-[acyl-carrier protein] + NADP+ <=> 3-Oxohexadecanoyl-[acp] + NADPH + H+ (R04543, EC 1.1.1.100). Catalysed by 3-oxoacyl-[acyl-carrier protein] reductase: fabG, HZU40_14320, HZU40_32495.
- Hexadecanoic acid => Palmitoyl-CoA. ATP + Hexadecanoic acid + CoA <=> AMP + Palmitoyl-CoA + Diphosphate (R01280, EC 6.2.1.3). Catalysed by long-chain-fatty-acid---CoA ligase: HZU40_22285, HZU40_24140.
- 3-Oxostearoyl-[acp] => (3R)-3-Hydroxyoctadecanoyl-[acyl-carrier protein]. 3-Oxostearoyl-[acp] + NADPH + H+ <=> (3R)-3-Hydroxyoctadecanoyl-[acyl-carrier protein] + NADP+ (R07763, EC 1.1.1.100). Catalysed by 3-oxoacyl-[acyl-carrier protein] reductase: fabG, HZU40_14320, HZU40_32495.

Modules complete in this genome:
- beta-Oxidation, acyl-CoA synthesis (M00086)
- Fatty acid biosynthesis, elongation (M00083)
- beta-Oxidation (M00087)
